Pathway: Glycolysis / Gluconeogenesis - Xanthomonas oryzae pv. oryzae PXO86
KEGG pathway xoy00010
Organism: Xanthomonas oryzae pv. oryzae PXO86 (Prokaryotes > Bacteria > other Gammaproteobacteria > Xanthomonas)
The steps and any description are KEGG's general ones. This genome's genes are matched to them by orthology.
Class: Metabolism > Carbohydrate metabolism

Glycolysis is the process of converting glucose into pyruvate and generating small amounts of ATP (energy) and NADH (reducing power). It is a central pathway that produces important precursor metabolites: six-carbon compounds of glucose-6P and fructose-6P and three-carbon compounds of glycerone-P, glyceraldehyde-3P, glycerate-3P, phosphoenolpyruvate, and pyruvate. Acetyl-CoA, another important precursor metabolite, is produced by oxidative decarboxylation of pyruvate. When the enzyme genes of this pathway are examined in completely sequenced genomes, the reaction steps of three-carbon compounds from glycerone-P to pyruvate form a conserved core module, which is found in almost all organisms and which sometimes contains operon structures in bacterial genomes. Gluconeogenesis is a synthesis pathway of glucose from noncarbohydrate precursors. It is essentially a reversal of glycolysis with minor variations of alternative paths.

## Glycolysis (Embden-Meyerhof pathway), glucose => pyruvate (module M00001, complete in this genome)
1) alpha-D-Glucose => alpha-D-Glucose 6-phosphate. ATP + alpha-D-Glucose <=> ADP + alpha-D-Glucose 6-phosphate (R01786, EC 2.7.1.2). Catalysed by glucokinase: AZ54_15585, AZ54_12625.
2) alpha-D-Glucose 6-phosphate <=> D-Fructose 6-phosphate (R13199, EC 5.3.1.9). Catalysed by glucose-6-phosphate isomerase: AZ54_13005.
3) D-Fructose 6-phosphate => D-Fructose 1,6-bisphosphate. ATP + D-Fructose 6-phosphate <=> ADP + D-Fructose 1,6-bisphosphate (R00756, EC 2.7.1.11). Catalysed by ATP-dependent phosphofructokinase / diphosphate-dependent phosphofructokinase: AZ54_20015.
4) D-Fructose 1,6-bisphosphate <=> Glycerone phosphate + D-Glyceraldehyde 3-phosphate (R01068, EC 4.1.2.13). Catalysed by fructose-bisphosphate aldolase, class I: AZ54_06750.
5) Glycerone phosphate <=> D-Glyceraldehyde 3-phosphate. D-Glyceraldehyde 3-phosphate <=> Glycerone phosphate (R01015, EC 5.3.1.1). Catalysed by triosephosphate isomerase (TIM): AZ54_07645.
6) D-Glyceraldehyde 3-phosphate <=> 3-Phospho-D-glyceroyl phosphate. D-Glyceraldehyde 3-phosphate + Orthophosphate + NAD+ <=> 3-Phospho-D-glyceroyl phosphate + NADH + H+ (R01061, EC 1.2.1.12). Catalysed by glyceraldehyde 3-phosphate dehydrogenase (phosphorylating): AZ54_18545.
7) 3-Phospho-D-glyceroyl phosphate <=> 3-Phospho-D-glycerate. ATP + 3-Phospho-D-glycerate <=> ADP + 3-Phospho-D-glyceroyl phosphate (R01512, EC 2.7.2.3). Catalysed by phosphoglycerate kinase: AZ54_06735.
8) 3-Phospho-D-glycerate <=> 2-Phospho-D-glycerate. 2-Phospho-D-glycerate <=> 3-Phospho-D-glycerate (R01518, EC 5.4.2.11). Catalysed by 2,3-bisphosphoglycerate-dependent phosphoglycerate mutase: gpmA (AZ54_17090).
9) 2-Phospho-D-glycerate <=> Phosphoenolpyruvate. 2-Phospho-D-glycerate <=> Phosphoenolpyruvate + H2O (R00658, EC 4.2.1.11). Catalysed by enolase 1/2/3: eno (AZ54_09180).
10) Phosphoenolpyruvate => Pyruvate. ATP + Pyruvate <=> ADP + Phosphoenolpyruvate (R00200, EC 2.7.1.40). Catalysed by pyruvate kinase: AZ54_06745.

## Pyruvate oxidation, pyruvate => acetyl-CoA (module M00307, complete in this genome)
1) Pyruvate + Thiamin diphosphate => 2-(alpha-Hydroxyethyl)thiamine diphosphate. Pyruvate + Thiamin diphosphate <=> 2-(alpha-Hydroxyethyl)thiamine diphosphate + CO2 (R00014, EC 1.2.4.1). Catalysed by pyruvate dehydrogenase E1 component: aceE (AZ54_02730).
2) 2-(alpha-Hydroxyethyl)thiamine diphosphate + Enzyme N6-(lipoyl)lysine <=> [Dihydrolipoyllysine-residue acetyltransferase] S-acetyldihydrolipoyllysine + Thiamin diphosphate (R03270, EC 1.2.4.1). Catalysed by pyruvate dehydrogenase E1 component: aceE.
3) [Dihydrolipoyllysine-residue acetyltransferase] S-acetyldihydrolipoyllysine <=> Acetyl-CoA + Enzyme N6-(dihydrolipoyl)lysine. Acetyl-CoA + Enzyme N6-(dihydrolipoyl)lysine <=> CoA + [Dihydrolipoyllysine-residue acetyltransferase] S-acetyldihydrolipoyllysine (R02569, EC 2.3.1.12). Catalysed by pyruvate dehydrogenase E2 component (dihydrolipoyllysine-residue acetyltransferase): AZ54_21185.
Alternative to steps 1-3: Pyruvate => Acetyl-CoA. Pyruvate + CoA + NAD+ <=> Acetyl-CoA + CO2 + NADH + H+ (R00209, EC 1.2.1.104). Catalysed by pyruvate dehydrogenase E1 component: aceE; dihydrolipoyl dehydrogenase: AZ54_21175, AZ54_14275; pyruvate dehydrogenase E2 component (dihydrolipoyllysine-residue acetyltransferase): AZ54_21185.
4) Enzyme N6-(dihydrolipoyl)lysine <=> Enzyme N6-(lipoyl)lysine. Enzyme N6-(dihydrolipoyl)lysine + NAD+ <=> Enzyme N6-(lipoyl)lysine + NADH + H+ (R07618, EC 1.8.1.4). Catalysed by dihydrolipoyl dehydrogenase: AZ54_21175, AZ54_14275.

## Further reactions
D-Fructose 1,6-bisphosphate => D-Fructose 6-phosphate. D-Fructose 1,6-bisphosphate + H2O <=> D-Fructose 6-phosphate + Orthophosphate (R00762, EC 3.1.3.11). Catalysed by fructose-1,6-bisphosphatase I: AZ54_00085.
alpha-D-Glucose <=> beta-D-Glucose (R01602, EC 5.1.3.3). Catalysed by aldose 1-epimerase: AZ54_17895.
beta-D-Glucose => beta-D-Glucose 6-phosphate. ATP + beta-D-Glucose <=> ADP + beta-D-Glucose 6-phosphate (R01600, EC 2.7.1.2). Catalysed by glucokinase: AZ54_15585, AZ54_12625.
alpha-D-Glucose 6-phosphate <=> beta-D-Glucose 6-phosphate (R02739, EC 5.1.3.15, 5.3.1.9). Catalysed by glucose-6-phosphate 1-epimerase: AZ54_23690; glucose-6-phosphate isomerase: AZ54_13005.
alpha-D-Glucose 6-phosphate <=> beta-D-Fructose 6-phosphate (R02740, EC 5.3.1.9). Catalysed by glucose-6-phosphate isomerase: AZ54_13005.
D-Fructose 6-phosphate <=> D-Fructose 1,6-bisphosphate. Diphosphate + D-Fructose 6-phosphate <=> Orthophosphate + D-Fructose 1,6-bisphosphate (R00764, EC 2.7.1.90). Catalysed by ATP-dependent phosphofructokinase / diphosphate-dependent phosphofructokinase: AZ54_20015.
Pyruvate <=> Phosphoenolpyruvate. ATP + Pyruvate + H2O <=> AMP + Phosphoenolpyruvate + Orthophosphate (R00199, EC 2.7.9.2). Catalysed by pyruvate, water dikinase: AZ54_12025.
Acetate => Acetyl-CoA. ATP + Acetate + CoA <=> AMP + Diphosphate + Acetyl-CoA (R00235, EC 6.2.1.1). Catalysed by acetyl-CoA synthetase: AZ54_23960.
Acetaldehyde <=> Acetate. Acetaldehyde + NAD+ + H2O <=> Acetate + NADH + H+ (R00710, EC 1.2.1.3). Catalysed by aldehyde dehydrogenase (NAD+): AZ54_05250.
Ethanol <=> Acetaldehyde. Ethanol + NADP+ <=> Acetaldehyde + NADPH + H+ (R00746, EC 1.1.1.2). Catalysed by alcohol dehydrogenase (NADP+): AZ54_23735.
Ethanol <=> Acetaldehyde. Ethanol + NAD+ <=> Acetaldehyde + NADH + H+ (R00754, EC 1.1.1.1). Catalysed by alcohol dehydrogenase: AZ54_16730; S-(hydroxymethyl)glutathione dehydrogenase / alcohol dehydrogenase: AZ54_04535.
D-Glucose 1-phosphate => alpha-D-Glucose. D-Glucose 1-phosphate + H2O <=> alpha-D-Glucose + Orthophosphate (R00947, EC 3.1.3.10). Catalysed by glucose-1-phosphatase: AZ54_18450.
D-Glucose 1-phosphate <=> alpha-D-Glucose 6-phosphate (R00959, EC 5.4.2.2). Catalysed by phosphomannomutase / phosphoglucomutase: AZ54_22570, AZ54_20815.

## Modules complete in this genome
Glycolysis, core module involving three-carbon compounds (M00002)
Glycolysis (Embden-Meyerhof pathway), glucose => pyruvate (M00001)
Pyruvate oxidation, pyruvate => acetyl-CoA (M00307)
